filtered-Reactions.tbl (DriesClose/Validation-PaRMMoSaHN): GDP-mannose biosynthesis
Organism: an organism or community that the file does not name
6 reactions and 2 genes.

reaction | equation | compartment | EC | gene rule | PMID
rxn00558_c0: D-glucose-6-phosphate aldose-ketose-isomerase | D-glucose-6-phosphate <-> D-fructose-6-phosphate | cytosol | 5.3.1.9 | MAHDIM_12300 | -
rxn00559_c0: D-mannose-6-phosphate aldose-ketose-isomerase | D-mannose-6-phosphate <-> D-fructose-6-phosphate | cytosol | 5.3.1.8 | MAHDIM_04595 | -
rxn02380_c0: beta-D-Glucose 6-phosphate ketol-isomerase | beta-D-Glucose 6-phosphate <-> D-fructose-6-phosphate | cytosol | 5.3.1.9 | MAHDIM_12300 | -
rxn01977_c0: alpha-D-Glucose 6-phosphate ketol-isomerase | D-glucose-6-phosphate <-> beta-D-Glucose 6-phosphate | cytosol | 5.3.1.9 | MAHDIM_12300 | -
rxn15270_c0: D-mannose-6-phosphate aldose-ketose-isomerase | D-mannose-6-phosphate <-> 6-O-phosphonato-beta-D-fructofuranose | cytosol | 5.3.1.8 | MAHDIM_04595 | -
rxn15364_c0: alpha-D-Glucose 6-phosphate ketol-isomerase | 6-O-phosphonato-alpha-D-glucopyranose <-> 6-O-phosphonato-beta-D-fructofuranose | cytosol | 5.3.1.9 | MAHDIM_12300 | -